Generated by homology with MetaCyc database (JunGeng/Microbiota-D3): thiamine salvage IV (yeast)
Organism: Ruminococcus sp.
5 reactions and 3 genes.

1. hydroxyethylthiazole kinase (THIAZOLSYN3-RXN), EC 2.7.1.50
   ATP + 5-(2-hydroxyethyl)-4-methylthiazole => ADP + H+ + 4-methyl-5-(2-phosphooxyethyl)thiazole  (system)
   Genes: YP_007784131.1

2. TMP diphosphorylase;thiamine-phosphate diphosphorylase;thiamine monophosphate pyrophosphorylase;thiamine phosphate synthase (THI-P-SYN-RXN), EC 2.5.1.3
   4-amino-2-methyl-5-(diphosphooxymethyl)pyrimidine + H+ + 4-methyl-5-(2-phosphooxyethyl)thiazole => diphosphate + thiamine phosphate  (system)
   Genes: YP_007784130.1

3. thiamine pyrophosphokinase (THIAMIN-PYROPHOSPHOKINASE-RXN), EC 2.7.6.2
   ATP + thiamine => AMP + H+ + thiamine diphosphate  (system)
   Genes: YP_007783910.1

4. HMP kinase;4-amino-2-methyl-5-hydroxymethylpyrimidine kinase;hydroxymethylpyrimidine (HMP) kinase (OHMETPYRKIN-RXN), EC 2.7.1.49
   ATP + 4-amino-2-methyl-5-pyrimidinemethanol => ADP + 4-amino-2-methyl-5-(phosphooxymethyl)pyrimidine + H+  (system)
   Genes: YP_007784130.1

5. 4-amino-2-methyl-5-phosphomethylpyrimidine kinase;HMP-P kinase;4-amino-2-methyl-5-hydroxymethylpyrimidine phosphate kinase;hydroxymethylpyrimidine phosphate (HMP-P) kinase (PYRIMSYN3-RXN), EC 2.7.4.7
   4-amino-2-methyl-5-(phosphooxymethyl)pyrimidine + ATP => ADP + 4-amino-2-methyl-5-(diphosphooxymethyl)pyrimidine  (system)
   Genes: YP_007784130.1

Genes: YP_007784130.1, YP_007784131.1, YP_007783910.1